No description (dengxiao01/model_contorl): Reactions with no subsystem (part 1 of 2)
Organism: Yersinia pestis
226 reactions and 195 genes.

1. mnxr106895, EC 5.1.1.10
   an L-alpha-amino acid ⇌ a D-alpha-amino acid  (generic compartment 1)
   Genes: YPO1687;y1849;YP_1816

2. mnxr165638, EC 3.1.1.96
   tRNA + a D-alpha-amino acid ⇌ a D-aminoacyl-tRNA + H2O  (generic compartment 1)
   Genes: dtd;YPO0029;y3800;YP_0030

3. mnxr165931
   AH2 + NH4(+) + a 2-oxocarboxylate ⇌ A + a D-alpha-amino acid + H2O  (generic compartment 1)
   Genes: dadA;YPO2147;y2174;YP_1948

4. mnxr166754, EC 1.17.99.6
   queuosine(34) in tRNA + A + H2O ⇌ epoxyqueuosine(34) in tRNA + AH2  (generic compartment 1)
   Genes: queG;YPO0367;y0624;YP_0523

5. mnxr166753, EC 2.4.99.17
   7-aminomethyl-7-carbaguanosine(34) in tRNA + (S)-S-adenosyl-L-methionine ⇌ epoxyqueuosine(34) in tRNA + adenine + L-methionine  (generic compartment 1)
   Genes: queA;YPO3192;y0990;YP_0739

6. mnxr165600, EC 6.1.1.10
   tRNA(Met) + ATP + L-methionine ⇌ diphosphate + AMP + L-Methionyl-tRNA (Met)  (generic compartment 1)
   Genes: metG;YPO1522;y2648;YP_1411

7. mnxr165815, EC 2.8.1.8
   2 oxidized [2Fe-2S]-[ferredoxin] + [[Fe-S] cluster scaffold protein carrying a second [4Fe-4S](2+) cluster] + N(6)-octanoyl-L-lysyl-[protein] + 2 (S)-S-adenosyl-L-methionine ⇌ 2 reduced [2Fe-2S]-[ferredoxin] + (R)-N(6)-dihydrolipoyl-L-lysyl-[protein] + [[Fe-S] cluster scaffold protein] + 2 5'-deoxyadenosine + 2 hydrogen sulfide + 4 Fe(3+) + 2 L-methionine  (generic compartment 1)
   Genes: lipA;YPO2598;y1171;YP_1115

8. mnxr166186, EC 2.8.1.6
   (4R,5S)-dethiobiotin + 2 reduced [2Fe-2S]-[ferredoxin] + [sulfur carrier]-SH + 2 (S)-S-adenosyl-L-methionine ⇌ 2 oxidized [2Fe-2S]-[ferredoxin] + [sulfur carrier]-H + 2 5'-deoxyadenosine + biotin + 2 L-methionine  (generic compartment 1)
   Genes: bioB;YPO1151;y3031;YP_1009

9. mnxr166331, EC 2.8.1.4
   2 oxidized [2Fe-2S]-[ferredoxin] + [ThiI sulfur-carrier protein]-L-cysteine + a 4-thiouridine in tRNA + diphosphate + AMP ⇌ 2 reduced [2Fe-2S]-[ferredoxin] + [ThiI sulfur-carrier protein]-S-sulfanyl-L-cysteine + a uridine in tRNA + ATP  (generic compartment 1)
   Genes: thiI;YPO3173;y1012;YP_0758

10. mnxr166356, EC 1.17.7.4
   2 oxidized [2Fe-2S]-[ferredoxin] + isopentenyl diphosphate + H2O ⇌ 2 reduced [2Fe-2S]-[ferredoxin] + (2E)-4-hydroxy-3-methylbut-2-enyl diphosphate  (generic compartment 1)
   Genes: ispH;lytB;YPO0477;y3697;YP_3702

11. mnxr166373, EC 1.17.7.4
   2 oxidized [2Fe-2S]-[ferredoxin] + dimethylallyl diphosphate + H2O ⇌ 2 reduced [2Fe-2S]-[ferredoxin] + (2E)-4-hydroxy-3-methylbut-2-enyl diphosphate  (generic compartment 1)
   Genes: ispH;lytB;YPO0477;y3697;YP_3702

12. mnxr168241, EC 2.1.1.192
   2 oxidized [2Fe-2S]-[ferredoxin] + 2-methyladenosine(2503) in 23S rRNA + S-adenosyl-L-homocysteine + 5'-deoxyadenosine + L-methionine ⇌ 2 reduced [2Fe-2S]-[ferredoxin] + adenosine(2503) in 23S rRNA + 2 (S)-S-adenosyl-L-methionine  (generic compartment 1)
   Genes: rlmN;YPO2882;y1350;YP_2748

13. mnxr168323, EC 2.1.1.192
   2 oxidized [2Fe-2S]-[ferredoxin] + 2-methyladenosine(37) in tRNA + S-adenosyl-L-homocysteine + 5'-deoxyadenosine + L-methionine ⇌ 2 reduced [2Fe-2S]-[ferredoxin] + adenosine(37) in tRNA + 2 (S)-S-adenosyl-L-methionine  (generic compartment 1)
   Genes: rlmN;YPO2882;y1350;YP_2748

14. mnxr166489, EC 2.5.1.75
   adenosine(37) in tRNA + dimethylallyl diphosphate ⇌ N(6)-dimethylallyladenosine(37) in tRNA + diphosphate  (generic compartment 1)
   Genes: miaA;YPO0372;y0629;YP_0528

15. mnxr167258, EC 2.8.4.3
   N(6)-dimethylallyladenosine(37) in tRNA + [sulfur carrier]-SH + 2 (S)-S-adenosyl-L-methionine + AH2 ⇌ 2-methylsulfanyl-N(6)-dimethylallyladenosine(37) in tRNA + [sulfur carrier]-H + S-adenosyl-L-homocysteine + 5'-deoxyadenosine + A + L-methionine  (generic compartment 1)
   Genes: miaB;YPO2620;y1195;YP_1093

16. mnxr168426, EC 2.8.1.7
   [sulfur carrier]-SH + L-alanine ⇌ [sulfur carrier]-H + L-cysteine  (generic compartment 1)
   Genes: sufS;YPO2400;y1938;YP_2187

17. mnxr165903, EC 6.1.1.16
   tRNA(Cys) + ATP + L-cysteine ⇌ diphosphate + AMP + L-Cysteinyl-tRNA(Cys)  (generic compartment 1)
   Genes: cysS;YPO3073;y1107;YP_0852

18. mnxr152853, EC 2.1.1.144
   (S)-S-adenosyl-L-methionine + trans-aconitate ⇌ S-adenosyl-L-homocysteine + (E)-3-(methoxycarbonyl)pent-2-enedioate  (generic compartment 1)
   Genes: tam;YPO2509;y1678;YP_2324

19. mnxr165549, EC 2.1.1.77
   [protein]-L-beta-isoaspartate alpha-methyl ester + S-adenosyl-L-homocysteine ⇌ [protein]-L-beta-isoaspartate + (S)-S-adenosyl-L-methionine  (generic compartment 1)
   Genes: pcm;YPO3357;y0832;YP_0330

20. mnxr165809, EC 2.1.1.181
   adenosine(1618) in 23S rRNA + (S)-S-adenosyl-L-methionine ⇌ N(6)-methyladenosine(1618) in 23S rRNA + S-adenosyl-L-homocysteine  (generic compartment 1)
   Genes: rlmF;YPO2519;y1668;YP_2331

21. mnxr165851, EC 2.1.1.197
   malonyl-[ACP] methyl ester + S-adenosyl-L-homocysteine ⇌ (S)-S-adenosyl-L-methionine + carboxyacetyl-[acyl-carrier protein]  (generic compartment 1)
   Genes: bioC;YPO1153;y3029;YP_1007

22. mnxr166029, EC 2.1.1.61
   5-methylaminomethyl-2-thiouridine(34) in tRNA + S-adenosyl-L-homocysteine ⇌ 5-aminomethyl-2-thiouridine(34) in tRNA + (S)-S-adenosyl-L-methionine  (generic compartment 1)
   Genes: mnmC;YPO2756;y1590;YP_2407

23. mnxr166032, EC 2.1.1.182
   adenosine(1518)/adenosine(1519) in 16S rRNA + 4 (S)-S-adenosyl-L-methionine ⇌ N(6)-dimethyladenosine(1518)/N(6)-dimethyladenosine(1519) in 16S rRNA + 4 S-adenosyl-L-homocysteine  (generic compartment 1)
   Genes: rsmA;ksgA;YPO0492;y3683;YP_3687

24. mnxr166326, EC 2.1.1.185
   guanosine(2251) in 23S rRNA + (S)-S-adenosyl-L-methionine ⇌ 2'-O-methylguanosine(2251) in 23S rRNA + S-adenosyl-L-homocysteine  (generic compartment 1)
   Genes: rlmB;spoU;YPO0381;y0638;YP_0537

25. mnxr166539, EC 2.1.1.201
   a 2-methoxy-6-all-trans-polyprenyl-1,4-benzoquinol + (S)-S-adenosyl-L-methionine ⇌ a 6-methoxy-3-methyl-2-all-trans-polyprenyl-1,4-benzoquinol + S-adenosyl-L-homocysteine  (generic compartment 1)
   Genes: ubiE;YPO3781;y0449;YP_3268

26. mnxr166710, EC 2.1.1.222
   a 3-(all-trans-polyprenyl)benzene-1,2-diol + (S)-S-adenosyl-L-methionine ⇌ a 2-methoxy-6-(all-trans-polyprenyl)phenol + S-adenosyl-L-homocysteine  (generic compartment 1)
   Genes: ubiG;YPO1215;y2973;YP_0922

27. mnxr167225, EC 2.1.1.228
   guanosine(37) in tRNA + (S)-S-adenosyl-L-methionine ⇌ N(1)-methylguanosine(37) in tRNA + S-adenosyl-L-homocysteine  (generic compartment 1)
   Genes: trmD;YPO3293;y0896;YP_0393

28. mnxr168194, EC 2.1.1.189
   uridine(747) in 23S rRNA + (S)-S-adenosyl-L-methionine ⇌ 5-methyluridine(747) in 23S rRNA + S-adenosyl-L-homocysteine  (generic compartment 1)
   Genes: rlmC;rumB;YPO1336;y2845;YP_1257

29. mnxr168197, EC 2.1.1.163
   a menaquinol + S-adenosyl-L-homocysteine ⇌ a 2-demethylmenaquinol + (S)-S-adenosyl-L-methionine  (generic compartment 1)
   Genes: ubiE;YPO3781;y0449;YP_3268

30. mnxr168206, EC 2.1.1.33
   N(7)-methylguanosine(46) in tRNA + S-adenosyl-L-homocysteine ⇌ guanosine(46) in tRNA + (S)-S-adenosyl-L-methionine  (generic compartment 1)
   Genes: trmB;YPO0951;y3338;YP_3490

31. mnxr168207, EC 2.1.1.35
   5-methyluridine(54) in tRNA + S-adenosyl-L-homocysteine ⇌ uridine(54) in tRNA + (S)-S-adenosyl-L-methionine  (generic compartment 1)
   Genes: trmA;YPO3911;y0324;YP_3137

32. mnxr168209, EC 2.1.1.166
   uridine(2552) in 23S rRNA + (S)-S-adenosyl-L-methionine ⇌ 2'-O-methyluridine(2552) in 23S rRNA + S-adenosyl-L-homocysteine  (generic compartment 1)
   Genes: rlmE;ftsJ;rrmJ;YPO3503;y0681;YP_0580

33. mnxr168212, EC 2.1.1.170
   guanosine(527) in 16S rRNA + (S)-S-adenosyl-L-methionine ⇌ N(7)-methylguanosine(527) in 16S rRNA + S-adenosyl-L-homocysteine  (generic compartment 1)
   Genes: rsmG;YPO4129;y4143;YP_4036

34. mnxr168213, EC 2.1.1.172
   guanosine(1207) in 16S rRNA + (S)-S-adenosyl-L-methionine ⇌ N(2)-methylguanosine(1207) in 16S rRNA + S-adenosyl-L-homocysteine  (generic compartment 1)
   Genes: rsmC;YPO0427;y3753;YP_3754

35. mnxr168214, EC 2.1.1.173
   guanosine(2445) in 23S rRNA + (S)-S-adenosyl-L-methionine ⇌ N(2)-methylguanosine(2445) in 23S rRNA + S-adenosyl-L-homocysteine  (generic compartment 1)
   Genes: rlmL;YPO1418;y2751;YP_1175

36. mnxr168215, EC 2.1.1.174
   guanosine(1835) in 23S rRNA + (S)-S-adenosyl-L-methionine ⇌ N(2)-methylguanosine(1835) in 23S rRNA + S-adenosyl-L-homocysteine  (generic compartment 1)
   Genes: rlmG;YPO0588;y3590;YP_2908

37. mnxr168216, EC 2.1.1.176
   5-methylcytidine(967) in 16S rRNA + S-adenosyl-L-homocysteine ⇌ cytidine(967) in 16S rRNA + (S)-S-adenosyl-L-methionine  (generic compartment 1)
   Genes: rsmB;rrmB;sun;YPO0240;y4021;YP_0238

38. mnxr168217, EC 2.1.1.177
   pseudouridine(1915) in 23S rRNA + (S)-S-adenosyl-L-methionine ⇌ N(3)-methylpseudouridine(1915) in 23S rRNA + S-adenosyl-L-homocysteine  (generic compartment 1)
   Genes: rlmH;YPO2605;y1179;YP_1108

39. mnxr168225, EC 2.1.1.186
   cytidine(2498) in 23S rRNA + (S)-S-adenosyl-L-methionine ⇌ 2'-O-methylcytidine(2498) in 23S rRNA + S-adenosyl-L-homocysteine  (generic compartment 1)
   Genes: rlmM;YPO1031;y3152;YP_2820

40. mnxr168236, EC 2.1.1.297
   L-glutaminyl-[peptide chain release factor] + (S)-S-adenosyl-L-methionine ⇌ N(5)-methyl-L-glutaminyl-[peptide chain release factor] + S-adenosyl-L-homocysteine  (generic compartment 1)
   Genes: prmC;hemK;YPO2018;y2289;YP_1866

41. mnxr168240, EC 2.1.1.191
   cytidine(1962) in 23S rRNA + (S)-S-adenosyl-L-methionine ⇌ 5-methylcytidine(1962) in 23S rRNA + S-adenosyl-L-homocysteine  (generic compartment 1)
   Genes: rlmI;YPO1445;y2725;YP_1336

42. mnxr168244, EC 2.1.1.199
   cytidine(1402) in 16S rRNA + (S)-S-adenosyl-L-methionine ⇌ N(4)-methylcytidine(1402) in 16S rRNA + S-adenosyl-L-homocysteine  (generic compartment 1)
   Genes: rsmH;mraW;YPO0547;y3634;YP_3637

43. mnxr168245, EC 2.1.1.200
   cytidine(32) in tRNA + (S)-S-adenosyl-L-methionine ⇌ 2'-O-methylcytidine(32) in tRNA + S-adenosyl-L-homocysteine  (generic compartment 1)
   Genes: trmJ;YPO2898;y1332;YP_2556

44. mnxr168246, EC 2.1.1.200
   uridine(32) in tRNA + (S)-S-adenosyl-L-methionine ⇌ 2'-O-methyluridine(32) in tRNA + S-adenosyl-L-homocysteine  (generic compartment 1)
   Genes: trmJ;YPO2898;y1332;YP_2556

45. mnxr168265, EC 2.1.1.207
   cytidine(34) in tRNA + (S)-S-adenosyl-L-methionine ⇌ 2'-O-methylcytidine(34) in tRNA + S-adenosyl-L-homocysteine  (generic compartment 1)
   Genes: trmL;YPO0071;YP_0071

46. mnxr168266, EC 2.1.1.207
   5-carboxymethylaminomethyluridine(34) in tRNA(Leu) + (S)-S-adenosyl-L-methionine ⇌ 5-carboxymethylaminomethyl-2'-O-methyluridine(34) in tRNA(Leu) + S-adenosyl-L-homocysteine  (generic compartment 1)
   Genes: trmL;YPO0071;YP_0071

47. mnxr168282, EC 2.1.1.223
   adenosine(37) in tRNA1(Val) + (S)-S-adenosyl-L-methionine ⇌ N(6)-methyladenosine(37) in tRNA1(Val) + S-adenosyl-L-homocysteine  (generic compartment 1)
   Genes: YPO2709;y1288;YP_2513

48. mnxr168297, EC 2.1.1.242
   guanosine(1516) in 16S rRNA + (S)-S-adenosyl-L-methionine ⇌ N(2)-methylguanosine(1516) in 16S rRNA + S-adenosyl-L-homocysteine  (generic compartment 1)
   Genes: rsmJ;YPO3974;y3856;YP_3336

49. mnxr168368
   uridine(341) in tmRNA + (S)-S-adenosyl-L-methionine ⇌ 5-methyluridine(341) in tmRNA + S-adenosyl-L-homocysteine  (generic compartment 1)
   Genes: trmA;YPO3911;y0324;YP_3137

50. mnxr168398, EC 2.1.1.264
   N(2)-methylguanosine(2069) in 23S rRNA + S-adenosyl-L-homocysteine ⇌ guanosine(2069) in 23S rRNA + (S)-S-adenosyl-L-methionine  (generic compartment 1)
   Genes: rlmL;YPO1418;y2751;YP_1175

51. mnxr168505, EC 2.1.1.64
   a 3-demethylubiquinol + (S)-S-adenosyl-L-methionine ⇌ a ubiquinol + S-adenosyl-L-homocysteine  (generic compartment 1)
   Genes: ubiG;YPO1215;y2973;YP_0922

52. mnxr168597, EC 2.1.1.298
   L-glutaminyl-[ribosomal protein uL3] + (S)-S-adenosyl-L-methionine ⇌ N(5)-methyl-L-glutaminyl-[ribosomal protein uL3] + S-adenosyl-L-homocysteine  (generic compartment 1)
   Genes: prmB;YPO2750;y1584;YP_2413

53. mnxr169937
   5-hydroxyuridine(34) in tRNA + carboxy-S-adenosyl-L-methionine ⇌ 5-carboxymethoxyuridine(34) in tRNA + S-adenosyl-L-homocysteine  (generic compartment 1)
   Genes: cmoB;YPO2049;y2262;YP_1892

54. mnxr170231
   N(6),N(6),N(6)-trimethyl-L-lysyl-[protein] + 3 S-adenosyl-L-homocysteine ⇌ L-lysyl-[protein] + 3 (S)-S-adenosyl-L-methionine  (generic compartment 1)
   Genes: prmA;YPO3656;y0212;YP_3891

55. mnxr165895, EC 2.3.1.181
   octanoyl-[ACP] + L-lysyl-[protein] ⇌ holo-[ACP] + N(6)-octanoyl-L-lysyl-[protein]  (generic compartment 1)
   Genes: lipB;YPO2599;y1173;YP_1114

56. mnxr165399, EC 2.3.1.40
   a 2-acyl-sn-glycero-3-phosphoethanolamine + a fatty acyl-[ACP] ⇌ holo-[ACP] + a 1,2-diacyl-sn-glycero-3-phosphoethanolamine  (generic compartment 1)
   Genes: aas;YPO0793;y3181;YP_2864

57. mnxr165507, EC 2.7.8.7
   holo-[ACP] + adenosine 3',5'-bisphosphate ⇌ apo-[ACP] + CoA  (generic compartment 1)
   Genes: acpS;YPO2929;y1301;YP_2526

58. mnxr166097, EC 3.1.4.14
   holo-[ACP] + H2O ⇌ apo-[ACP] + (R)-4'-phosphopantetheine  (generic compartment 1)
   Genes: acpH;YPO3193;y0989;YP_0738

59. mnxr165636, EC 2.3.1.129
   (3R)-hydroxytetradecanoyl-[ACP] + UDP-N-acetyl-alpha-D-glucosamine ⇌ holo-[ACP] + UDP-3-O-[(3R)-3-hydroxytetradecanoyl]-N-acetyl-alpha-D-glucosamine  (generic compartment 1)
   Genes: lpxA;YPO1056;y3123;YP_2794

60. mnxr165907, EC 2.3.1.191
   (3R)-hydroxytetradecanoyl-[ACP] + UDP-3-O-[(3R)-3-hydroxytetradecanoyl]-alpha-D-glucosamine ⇌ holo-[ACP] + UDP-2-N,3-O-bis[(3R)-3-hydroxytetradecanoyl]-alpha-D-glucosamine  (generic compartment 1)
   Genes: lpxD;YPO1054;y3125;YP_2796

61. mnxr168152, EC 2.3.1.47
   holo-[ACP] + CO2 + (S)-8-amino-7-oxononanoate ⇌ 6-carboxyhexanoyl-[ACP] + L-alanine  (generic compartment 1)
   Genes: bioF;YPO1152;y3030;YP_1008

62. mnxr168205, EC 3.1.1.85
   6-carboxyhexanoyl-[ACP] methyl ester + H2O ⇌ 6-carboxyhexanoyl-[ACP] + methanol  (generic compartment 1)
   Genes: bioH;YPO0129;y3908;YP_0130

63. mnxr166262, EC 3.1.1.61
   L-glutamyl-[protein] + methanol ⇌ [protein]-L-glutamate 5-O-methyl ester + H2O  (generic compartment 1)
   Genes: cheB;YPO1679;y1841;YP_1809

64. mnxr165537, EC 6.1.1.7
   tRNA(Ala) + L-alanine + ATP ⇌ diphosphate + AMP + L-Alanyl-tRNA(Ala)  (generic compartment 1)
   Genes: alaS;YPO3305;y0883;YP_0381

65. mnxr190038, EC 4.4.1.16
   L-alanine + A + hydrogenselenide ⇌ AH2 + L-selenocysteine  (generic compartment 1)
   Genes: sufS;YPO2400;y1938;YP_2187

66. mnxr168324
   S-sulfanyl-L-cysteinyl-[cysteine desulfurase] + [sulfur-carrier protein ThiS]-C-terminal Gly-Gly-AMP + AH2 ⇌ L-cysteinyl-[cysteine desulfurase] + [sulfur-carrier protein ThiS]-C-terminal Gly-NH-CH2-C(O)SH + A + AMP  (generic compartment 1)
   Genes: thiI;YPO3173;y1012;YP_0758

67. mnxr166478, EC 2.8.1.10
   [sulfur-carrier protein ThiS]-C-terminal Gly-NH-CH2-C(O)SH + 2-iminoacetate + 1-deoxy-D-xylulose 5-phosphate ⇌ [sulfur-carrier protein ThiS]-C-terminal Gly-Gly + 2-[(2R,5Z)-2-carboxy-4-methylthiazol-5(2H)-ylidene]ethyl phosphate + 2 H2O  (generic compartment 1)
   Genes: thiG;YPO3742;y0488;YP_3106

68. mnxr168744
   AH2 + pyruvate ⇌ A + (S)-lactate  (generic compartment 1)
   Genes: lldD;YPO1569;y2596;YP_1457

69. mnxr168982, EC 2.8.1.13
   L-cysteinyl-[protein] + 2-thiouridine(34) in tRNA + diphosphate + A + AMP ⇌ S-sulfanyl-L-cysteinyl-[protein] + uridine(34) in tRNA + AH2 + ATP  (generic compartment 1)
   Genes: mnmA;trmU;YPO1638;y1799;YP_1768

70. mnxr169382, EC 4.1.99.22
   (8S)-3',8-cyclo-7,8-dihydroguanosine 5'-triphosphate + 5'-deoxyadenosine + A + L-methionine ⇌ (S)-S-adenosyl-L-methionine + GTP + AH2  (generic compartment 1)
   Genes: moaA;YPO1159;y3023;YP_1000

71. mnxr171374
   (2S)-2-amino-4-{[(1S)-1-carboxy-2-(1H-imidazol-4-yl)ethyl]amino}butanoate + S-methyl-5'-thioadenosine + H(+) ⇌ (S)-S-adenosyl-L-methionine + L-histidine  (generic compartment 1)
   Genes: NASLL_YERPE

72. mnxr165870, EC 6.1.1.21
   tRNA(His) + L-histidine + ATP ⇌ diphosphate + AMP + L-Histidyl-tRNA(His)  (generic compartment 1)
   Genes: hisS;YPO2878;y1354;YP_2744

73. mnxr189408, EC 1.1.99.1
   AH2 + betaine aldehyde ⇌ A + choline  (generic compartment 1)
   Genes: betA;YPO1165;YP_0994

74. mnxr189448, EC 1.7.99.1
   AH2 + hydroxylamine ⇌ A + NH4(+) + H2O  (generic compartment 1)
   Genes: hcp;YPO1360;y2819;YP_1235

75. mnxr189470, EC 1.11.1.21
   AH2 + H2O2 ⇌ A + 2 H2O  (generic compartment 1)
   Genes: katG;katY;YPO3319;y0870;YP_0367

76. mnxr165805, EC 3.5.1.44
   L-glutaminyl-[protein] + H2O ⇌ L-glutamyl-[protein] + NH4(+)  (generic compartment 1)
   Genes: cheB;YPO1679;y1841;YP_1809

77. mnxr165842, EC 2.1.2.10
   (R)-N(6)-dihydrolipoyl-L-lysyl-[protein] + (6R)-5,10-methylene-5,6,7,8-tetrahydrofolate + NH4(+) ⇌ (R)-N(6)-(S(8)-aminomethyldihydrolipoyl)-L-lysyl-[protein] + (6S)-5,6,7,8-tetrahydrofolate  (generic compartment 1)
   Genes: gcvT;YPO0907;y3294;YP_3604

78. mnxr166347, EC 2.1.2.9
   N-formyl-L-methionyl-tRNA(fMet) + (6S)-5,6,7,8-tetrahydrofolate ⇌ L-methionyl-tRNA(fMet) + (6S)-10-formyltetrahydrofolate  (generic compartment 1)
   Genes: fmt;YPO0241;y4022;YP_0239

79. mnxr168153, EC 2.3.1.274
   a fatty acyl-[ACP] + phosphate ⇌ holo-[ACP] + an acyl phosphate  (generic compartment 1)
   Genes: plsX;YPO1596;y1755;YP_2258

80. mnxr168702, EC 6.2.1.20
   a long-chain fatty acyl-[ACP] + diphosphate + AMP ⇌ holo-[ACP] + ATP + a long-chain fatty acid  (generic compartment 1)
   Genes: aas;YPO0793;y3181;YP_2864

81. mnxr165735, EC 6.2.1.3
   diphosphate + a long-chain fatty acyl-CoA + AMP ⇌ ATP + a long-chain fatty acid + CoA  (generic compartment 1)
   Genes: fadD;YPO2074;y2236;YP_1917

82. mnxr166110, EC 4.1.1.65
   a 1,2-diacyl-sn-glycero-3-phospho-L-serine ⇌ a 1,2-diacyl-sn-glycero-3-phosphoethanolamine + CO2  (generic compartment 1)
   Genes: psd;YPO0364;y0620;YP_0519

83. mnxr168371, EC 2.3.1.286
   N(6)-acetyl-L-lysyl-[protein] + NAD(+) + H2O ⇌ L-lysyl-[protein] + nicotinamide + 2''-O-acetyl-ADP-D-ribose  (generic compartment 1)
   Genes: cobB;YPO1630;y1790;YP_1760

84. mnxr169075
   N(6)-succinyl-L-lysyl-[protein] + NAD(+) + H2O ⇌ L-lysyl-[protein] + 2''-O-succinyl-ADP-D-ribose + nicotinamide  (generic compartment 1)
   Genes: cobB;YPO1630;y1790;YP_1760

85. mnxr165509, EC 2.3.1.180
   3-oxobutanoyl-[ACP] + CO2 + CoA ⇌ acetyl-CoA + carboxyacetyl-[acyl-carrier protein]  (generic compartment 1)
   Genes: fabH;YPO1597;y1756;YP_2257

86. mnxr166159, EC 2.3.1.16
   acetyl-CoA + an acyl-CoA ⇌ CoA + a 3-oxoacyl-CoA  (generic compartment 1)
   Genes: fadA;YPO3767;y0463;YP_3281 or fadI;YPO2746;y1579;YP_2418

87. mnxr166208, EC 1.1.1.35
   NADH + a 3-oxoacyl-CoA ⇌ a (3S)-3-hydroxyacyl-CoA + NAD(+)  (generic compartment 1)
   Genes: fadB;YPO3766;y0464;YP_3282 or fadJ;YPO2747;y1580;YP_2417

88. mnxr165778, EC 4.2.1.17
   a (2E)-enoyl-CoA + H2O ⇌ a (3S)-3-hydroxyacyl-CoA  (generic compartment 1)
   Genes: fadB;YPO3766;y0464;YP_3282 or fadJ;YPO2747;y1580;YP_2417

89. mnxr113436, EC 1.1.1.85
   NADH + CO2 + 4-methyl-2-oxopentanoate ⇌ (2R,3S)-3-isopropylmalate + NAD(+)  (generic compartment 1)
   Genes: leuB;YPO0532;y3646;YP_3650

90. mnxr113536, EC 4.2.1.33
   (2S)-2-isopropylmalate ⇌ (2R,3S)-3-isopropylmalate  (generic compartment 1)
   Genes: leuC;YPO0531;y3647;YP_3651 or leuD;YPO0530;y3648;YP_3652

91. mnxr165397, EC 1.3.1.9
   a (2E)-enoyl-[ACP] + NADH ⇌ a 2,3-saturated acyl-[ACP] + NAD(+)  (generic compartment 1)
   Genes: fabV;YPO4104;y4119;YP_4011

92. mnxr165966, EC 1.8.1.8
   [protein]-disulfide + NADH ⇌ [protein]-dithiol + NAD(+)  (generic compartment 1)
   Genes: dsbD;YPO0345;y0603;YP_0499

93. mnxr165967, EC 1.8.1.8
   [protein]-disulfide + NADPH ⇌ [protein]-dithiol + NADP(+)  (generic compartment 1)
   Genes: dsbD;YPO0345;y0603;YP_0499

94. mnxr165528, EC 1.2.1.70
   tRNA(Glu) + (S)-4-amino-5-oxopentanoate + NADP(+) ⇌ L-Glutamyl-tRNA(Glu) + NADPH  (generic compartment 1)
   Genes: hemA;YPO2016;y2291;YP_1864

95. mnxr166281, EC 6.1.1.17
   tRNA(Glu) + ATP + L-glutamate ⇌ diphosphate + AMP + L-Glutamyl-tRNA(Glu)  (generic compartment 1)
   Genes: gltX;YPO2984;y1498;YP_2609

96. mnxr166286
   a uridine in tRNA + NADPH ⇌ a 5,6-dihydrouridine in tRNA + NADP(+)  (generic compartment 1)
   Genes: dusB;YPO3655;y0213;YP_3892

97. mnxr170285
   a uridine in tRNA + NADH ⇌ a 5,6-dihydrouridine in tRNA + NAD(+)  (generic compartment 1)
   Genes: dusB;YPO3655;y0213;YP_3892

98. mnxr168816, EC 1.6.5.11, 1.6.5.2, 1.6.5.9
   NADH + a quinone ⇌ a quinol + NAD(+)  (generic compartment 1)
   Genes: kefG;YPO0190;y3971;YP_0188 or YPO1857;y2449;YP_1536

99. mnxr165992, EC 1.1.5.3
   a quinol + dihydroxyacetone phosphate ⇌ sn-glycerol 3-phosphate + a quinone  (generic compartment 1)
   Genes: glpB;YPO3825;y0405;YP_3223

100. mnxr165727, EC 2.3.1.15
   sn-glycerol 3-phosphate + an acyl-CoA ⇌ CoA + a 1-acyl-sn-glycero-3-phosphate  (generic compartment 1)
   Genes: plsB;YPO0312;y0570;YP_0468

101. mnxr189950, EC 2.7.8.5
   CMP + 1,2-diacyl-sn-glycero-3-phospho-(1'-sn-glycero-3'-phosphate) ⇌ a CDP-1,2-diacyl-sn-glycerol + sn-glycerol 3-phosphate  (generic compartment 1)
   Genes: pgsA;YPO1867;y2441;YP_1526

102. mnxr165715, EC 3.6.1.26
   CMP + a 1,2-diacyl-sn-glycero-3-phosphate ⇌ a CDP-1,2-diacyl-sn-glycerol + H2O  (generic compartment 1)
   Genes: cdh;YPO3986;y3843;YP_3349

103. mnxr166633, EC 1.3.5.2
   orotate + a quinol ⇌ (S)-dihydroorotate + a quinone  (generic compartment 1)
   Genes: pyrD;YPO1415;y2755;YP_1178

104. mnxr168817, EC 1.6.5.10, 1.6.5.2
   a quinol + NADP(+) ⇌ NADPH + a quinone  (generic compartment 1)
   Genes: kefG;YPO0190;y3971;YP_0188 or YPO1857;y2449;YP_1536

105. mnxr169655
   L-methionyl-[protein] + a quinone + H2O ⇌ L-methionyl-(S)-S-oxide-[protein] + a quinol  (generic compartment 1)
   Genes: msrP;YPO3662;y0205;YP_3884

106. mnxr165651, EC 1.8.4.11
   [thioredoxin]-dithiol + L-methionyl-(S)-S-oxide-[protein] ⇌ [thioredoxin]-disulfide + L-methionyl-[protein] + H2O  (generic compartment 1)
   Genes: msrA;YPO3525;y0658;YP_0558

107. mnxr166062, EC 1.8.4.11, 1.8.4.13
   [thioredoxin]-dithiol + L-methionine (S)-S-oxide ⇌ [thioredoxin]-disulfide + L-methionine + H2O  (generic compartment 1)
   Genes: msrA;YPO3525;y0658;YP_0558

108. mnxr166328, EC 1.8.4.12
   [thioredoxin]-dithiol + L-methionyl-(R)-S-oxide-[protein] ⇌ [thioredoxin]-disulfide + L-methionyl-[protein] + H2O  (generic compartment 1)
   Genes: msrB;YPO2158;y2164;YP_1958

109. mnxr171840, EC 1.11.1.24
   [thioredoxin]-dithiol + a hydroperoxide ⇌ [thioredoxin]-disulfide + a ribonucleoside + H2O  (generic compartment 1)
   Genes: tpx;YPO2342;y1990;YP_2129